AGORA2 Staphylococcus aureus M0687: Alanine and aspartate metabolism
Organism: Staphylococcus aureus M0687
8 reactions and 8 genes.

reaction | equation | compartment | EC | gene rule | PMID
L-alanine dehydrogenase | L-alanine + H2O + NAD+ => H+ + NADH + Ammonium + Pyruvate | cytosol | 1.4.1.1 | 1158692.3.1152.peg or 1158692.3.1488.peg | -
Alanine Racemase | L-alanine <=> D-alanine | cytosol | 5.1.1.1 | 1158692.3.1825.peg | -
D-alanine--D-alanine ligase (EC 6.3.2.4) | 2 D-alanine + ATP => ADP + D-Alanyl-D-alanine + H+ + phosphate | cytosol | 6.3.2.4 | - | -
Argininosuccinate Lyase | N(omega)-(L-Arginino)succinate <=> L-arginine + Fumarate | cytosol | 4.3.2.1 | 1158692.3.1682_25.peg or 1158692.3.609_26.peg | -
Argininosuccinate Synthase | L-aspartate + ATP + L-citrulline => AMP + N(omega)-(L-Arginino)succinate + H+ + Diphosphate | cytosol | 6.3.4.5 | 1158692.3.610_23.peg | -
Asparagine Synthase (Glutamine-Hydrolysing) | L-aspartate + ATP + L-glutamine + H2O => AMP + L-asparagine + L-glutamate + H+ + Diphosphate | cytosol | 6.3.5.4 | - | -
L-Asparagine Amidohydrolase / Cyanoamino Acid Metabolism / Nitrogen Metabolism Ec:3.5.1.1 Ec:3.5.1.38 | L-asparagine + H2O => L-aspartate + Ammonium | cytosol | 3.5.1.38 | 1158692.3.1190_15.peg | -
Aspartate Transaminase | 2-Oxoglutarate + L-aspartate <=> L-glutamate + Oxaloacetate | cytosol | 2.6.1.1 | 1158692.3.1711.peg | -